AGORA2 Haemophilus haemolyticus M21621: genome-scale metabolic model of Haemophilus haemolyticus M21621 (version 2.01)
AGORA2 reconstructs the metabolism of human-associated microbes: drafts from KBase/ModelSEED refined with the DEMETER pipeline (Heinken et al. 2023, PMID 36658342).

The model has 1238 reactions, 1133 metabolites and 561 genes. Metabolites by compartment: cytoplasm 893, extracellular 120, periplasm 120.
Reactions are grouped by the subsystem they have in other AGORA2 strains.

Subsystems (reactions, genes):
- Transport, periplasmatic: 241, 0
- Glycerophospholipid metabolism: 173, 16
- Exchange/demand reaction: 133, 106
- Fatty acid synthesis: 102, 6
- Nucleotide interconversion: 63, 31
- Cell wall biosynthesis: 42, 23
- Lipopolysaccharide biosynthesis: 30, 19
- Valine, leucine, and isoleucine metabolism: 23, 16
- Folate metabolism: 23, 21
- Glycolysis/gluconeogenesis: 21, 19
- Ubiquinone and other terpenoid-quinone biosynthesis: 20, 9
- Pyrimidine synthesis: 20, 17
- Methionine and cysteine metabolism: 18, 25
- Peptide metabolism: 18, 5
- Biotin metabolism: 15, 8
- Respiration: 15, 4
- Terpenoid backbone biosynthesis: 14, 9
- Pentose phosphate pathway: 14, 11
- Citric acid cycle: 13, 13
- Pyruvate metabolism: 13, 18
- Purine synthesis: 12, 11
- Vitamin B2 metabolism: 12, 12
- Glycine, serine, alanine, and threonine metabolism: 12, 14
- Pyrimidine catabolism: 12, 7
- Vitamin B6 metabolism: 11, 9
- Aminosugar metabolism: 11, 11
- Phenylalanine metabolism: 11, 15
- Arginine and proline metabolism: 10, 13
- NAD metabolism: 10, 7
- CoA synthesis: 9, 6
- Purine catabolism: 8, 7
- Tryptophan metabolism: 8, 10
- Thiamine metabolism: 8, 7
- Lysine metabolism: 7, 8
- Vitamin B12 metabolism: 7, 1
- Alanine and aspartate metabolism: 7, 7
- Starch and sucrose metabolism: 6, 3
- Drug metabolism: 5, 2
- Propanoate metabolism: 4, 7
- Nucleotide salvage pathway: 4, 6
- Glutamate metabolism: 4, 4
- Glutathione metabolism: 4, 10
- Cholesterol metabolism: 4, 3
- Galactose metabolism: 4, 4
- Tyrosine metabolism: 4, 6
- Tetrahydrobiopterin metabolism: 3, 2
- Inositol phosphate metabolism: 3, 1
- ROS detoxification: 3, 5
- Pentose and glucuronate interconversions: 2, 2
- Fatty acid oxidation: 2, 2
- Fructose and mannose metabolism: 2, 3
- Glyoxylate and dicarboxylate metabolism: 2, 7
- Nucleotide sugar metabolism: 2, 0
- Urea cycle: 2, 1
- Others: 2, 2
- Sulfur metabolism: 2, 3
- Heme synthesis: 1, 2
- tRNA Charging: 1, 1
- Miscellaneous: 1, 1
- Histidine metabolism: 1, 3
- Oxidative phosphorylation: 1, 2
- Lipoate metabolism: 1, 1
- Selenoamino acid metabolism: 1, 1
- Reactions with no subsystem: 1, 0